A KEGG organism pathway
Organism: Dialister sp. UW_FK_DIAL1_1 (Prokaryotes > Bacteria > other Bacillota > Dialister)
Genes are placed on KEGG's reference pathway by orthology. The organism may not use every step.
Only part of this genome's gene assignments is listed here.

Reactions:
- Acetyl-[acyl-carrier protein] + Malonyl-[acyl-carrier protein] => Acetoacetyl-[acp]. Acetyl-[acyl-carrier protein] + Malonyl-[acyl-carrier protein] <=> Acetoacetyl-[acp] + CO2 + Acyl-carrier protein (R04355, EC 2.3.1.179). Catalysed by 3-oxoacyl-[acyl-carrier-protein] synthase II: fabF (ACFWUL_03940).
- Butyryl-[acp] + Malonyl-[acyl-carrier protein] => 3-Oxohexanoyl-[acp]. Butyryl-[acp] + Malonyl-[acyl-carrier protein] <=> 3-Oxohexanoyl-[acp] + CO2 + Acyl-carrier protein (R04952, EC 2.3.1.179). Catalysed by 3-oxoacyl-[acyl-carrier-protein] synthase II: fabF.
- Hexanoyl-[acp] + Malonyl-[acyl-carrier protein] => 3-Oxooctanoyl-[acp]. Hexanoyl-[acp] + Malonyl-[acyl-carrier protein] <=> 3-Oxooctanoyl-[acp] + CO2 + Acyl-carrier protein (R04957, EC 2.3.1.179). Catalysed by 3-oxoacyl-[acyl-carrier-protein] synthase II: fabF.
- Octanoyl-[acp] + Malonyl-[acyl-carrier protein] => 3-Oxodecanoyl-[acp]. Octanoyl-[acp] + Malonyl-[acyl-carrier protein] <=> 3-Oxodecanoyl-[acp] + CO2 + Acyl-carrier protein (R04960, EC 2.3.1.179). Catalysed by 3-oxoacyl-[acyl-carrier-protein] synthase II: fabF.
- Decanoyl-[acp] + Malonyl-[acyl-carrier protein] => 3-Oxododecanoyl-[acp]. Decanoyl-[acp] + Malonyl-[acyl-carrier protein] <=> 3-Oxododecanoyl-[acp] + CO2 + Acyl-carrier protein (R04963, EC 2.3.1.179). Catalysed by 3-oxoacyl-[acyl-carrier-protein] synthase II: fabF.
- Dodecanoyl-[acyl-carrier protein] + Malonyl-[acyl-carrier protein] => 3-Oxotetradecanoyl-[acp]. Dodecanoyl-[acyl-carrier protein] + Malonyl-[acyl-carrier protein] <=> 3-Oxotetradecanoyl-[acp] + CO2 + Acyl-carrier protein (R04726, EC 2.3.1.179). Catalysed by 3-oxoacyl-[acyl-carrier-protein] synthase II: fabF.
- Tetradecanoyl-[acp] + Malonyl-[acyl-carrier protein] => 3-Oxohexadecanoyl-[acp]. Tetradecanoyl-[acp] + Malonyl-[acyl-carrier protein] <=> 3-Oxohexadecanoyl-[acp] + CO2 + Acyl-carrier protein (R04968, EC 2.3.1.179). Catalysed by 3-oxoacyl-[acyl-carrier-protein] synthase II: fabF.
- Acetyl-CoA + Malonyl-[acyl-carrier protein] => Acetoacetyl-[acp]. Acetyl-CoA + Malonyl-[acyl-carrier protein] <=> Acetoacetyl-[acp] + CoA + CO2 (R10707, EC 2.3.1.180). Catalysed by 3-oxoacyl-[acyl-carrier-protein] synthase III: fabH (ACFWUL_03920).
- Hexadecanoyl-[acp] => 3-Oxostearoyl-[acp]. Hexadecanoyl-[acp] + Malonyl-[acyl-carrier protein] <=> 3-Oxostearoyl-[acp] + Acyl-carrier protein + CO2 (R07762, EC 2.3.1.179). Catalysed by 3-oxoacyl-[acyl-carrier-protein] synthase II: fabF.

The pathway described above: Fatty acid metabolism - Dialister sp. UW_FK_DIAL1_1
KEGG pathway diu01212
Class: Pathway map

Modules complete in this genome:
- Fatty acid biosynthesis, elongation (M00083)
